Oscillatoria-nigro-viridis (paromita98/RECONSTRUCTION-OF-GENOME-SCALE-METABOLIC-MODEL): UMP biosynthesis II
Organism: an organism or community that the file does not name
8 reactions and 5 genes.

- H2O + 2 ATP + L-Glutamine + H2CO3 -> Phosphate + 2 H+ + 2 ADP + L-Glutamate + Carbamoylphosphate in the cytosol. hydrogen-carbonate:L-glutamine amido-ligase (ADP-forming, carbamate-phosphorylating) (EC 6.3.5.5, 2.7.2.9), encoded by NC_019729_1_1273308_1276613 and NC_019729_1_3438880_3437783. KEGG R00575; MetaNetX MNXR96485.
- Carbamoylphosphate + L-Aspartate <-> Phosphate + H+ + N-Carbamoyl-L-aspartate in the cytosol. Carbamoyl-phosphate:L-aspartate carbamoyltransferase (EC 2.1.3.2), no gene assigned. KEGG R01397; MetaNetX MNXR96080.
- H2O + S-Dihydroorotate <-> H+ + N-Carbamoyl-L-aspartate in the cytosol. (S)-Dihydroorotate amidohydrolase (EC 3.5.2.3), encoded by NC_019729_1_837693_838946 or NC_019729_1_925070_926350. KEGG R01993; MetaNetX MNXR97428.
- NH3 + 2 ATP + H2CO3 -> Phosphate + 2 H+ + 2 ADP + Carbamoylphosphate in the cytosol. rxn07456 (EC 6.3.5.5, 2.7.2.9), encoded by NC_019729_1_1273308_1276613 and NC_019729_1_3438880_3437783. KEGG R07641; MetaNetX MNXR96486.
- S-Dihydroorotate + Ubiquinone-8 -> Orotate + Ubiquinol-8 in the cytosol. (S)-dihydroorotate:quinone oxidoreductase (EC 1.3.5.2), encoded by NC_019729_1_7120922_7119909.
- PRPP + Orotate -> PPi + H+ + Orotidylic acid in the cytosol. Orotidine-5'-phosphate:diphosphate phospho-alpha-D-ribosyl-transferase (EC 2.4.2.10), no gene assigned. KEGG R01870; MetaNetX MNXR102231.
- H+ + Orotidylic acid -> CO2 + UMP in the cytosol. orotidine-5'-phosphate carboxy-lyase (UMP-forming) (EC 4.1.1.23), no gene assigned. KEGG R00965; MetaNetX MNXR102190.
- PRPP + 5-FU -> PPi + 5-Fluorouridine monophosphate in the cytosol. 5-fluorouridine monophosphate:diphosphate phospho-alpha-D-ribosyl-transferase (EC 2.4.2.10), no gene assigned. KEGG R08231; MetaNetX MNXR95071.